Path2Models BMID000000142722: Amino sugar and nucleotide sugar metabolism
Organism: Escherichia coli UMNK88
47 reactions and 43 genes.
The model assigns no subsystems; reactions are grouped by the KEGG pathway of their KEGG reaction, so a group may be only a fragment of its pathway. Arrows are two-way because the pipeline did not curate directions.

reaction | equation | compartment | EC | gene rule | PMID
MNXR2597_i: GDP-L-fucose:NADP+ 4-oxidoreductase (3,5-epimerizing) | H(+) + GDP-4-dehydro-6-deoxy-alpha-D-mannose(2-) + NADPH ⇌ GDP-beta-L-fucose(2-) + NADP(+) | intracellular | 1.1.1.271 | UMNK88_2597 | -
MNXR55988_i: UDP-N-acetylmuramate:NADP+ oxidoreductase | H(+) + UDP-N-acetyl-3-O-(1-carboxylatovinyl)-alpha-D-glucosamine + NADPH ⇌ NADP(+) + UDP-N-acetyl-alpha-D-muramate | intracellular | 1.1.1.158 | UMNK88_4812 | -
MNXR56251_i: UDP-N-acetylmuramate:NADP+ oxidoreductase | H(+) + NADH(2-) + UDP-N-acetyl-3-O-(1-carboxylatovinyl)-alpha-D-glucosamine ⇌ UDP-N-acetyl-alpha-D-muramate + NAD(+) | intracellular | 1.1.1.158 | UMNK88_4812 | -
MNXR24865_i: UDP-glucose:NAD+ 6-oxidoreductase | H2O + UDP-D-glucose(2-) + 2 NAD(+) ⇌ 3 H(+) + 2 NADH(2-) + UDP-alpha-D-glucuronate(3-) | intracellular | 1.1.1.22 | UMNK88_2576 | -
MNXR55975_i: UDP-N-acetyl-D-mannosamine:NAD+ 1-oxidoreductase | H2O + 2 NAD(+) + UDP-N-acetyl-alpha-D-mannosamine ⇌ 3 H(+) + 2 NADH(2-) + UDP-N-acetyl-alpha-D-mannosaminouronate | intracellular | 1.1.1.336 | UMNK88_4596 | -
MNXR5228_i: R07658 | NAD(+) + UDP-alpha-D-glucuronate(3-) ⇌ NADH(2-) + CO(2) + UDP-beta-L-threo-pentopyranos-4-ulose(2-) | intracellular | 1.1.1.305 | UMNK88_2807 | -
MNXR32552_i: R07659 | UDP-4-amino-4-deoxy-beta-L-arabinose + 2-oxoglutarate ⇌ UDP-beta-L-threo-pentopyranos-4-ulose(2-) + L-glutamate | intracellular | 2.6.1.87 | UMNK88_2805 | -
MNXR37162_i: L-glutamine:D-fructose-6-phosphate isomerase (deaminating) | L-glutamine zwitterion + beta-D-fructofuranose 6-phosphate(2-) ⇌ 2-ammonio-2-deoxy-D-glucopyranose 6-phosphate(1-) + L-glutamate | intracellular | 2.6.1.16 | UMNK88_4541 or UMNK88_1391 or UMNK88_713 | -
MNXR37125_i: D-glucosamine-6-phosphate aminohydrolase (ketol isomerizing) | H2O + 2-ammonio-2-deoxy-D-glucopyranose 6-phosphate(1-) ⇌ NH4(+) + beta-D-fructofuranose 6-phosphate(2-) | intracellular | 3.5.99.6 | UMNK88_713 or UMNK88_1391 or UMNK88_4541 | -
MNXR35757_i: alpha-D-Glucose 6-phosphate ketol-isomerase | beta-D-fructofuranose 6-phosphate(2-) ⇌ alpha-D-glucose 6-phosphate(2-) | intracellular | 5.3.1.9 | UMNK88_4877 | -
MNXR15133_i: Protein-N(pai)-phosphohistidine:sugar N(pai)-phosphotransferase | 2 H(+) + alpha-D-glucose 6-phosphate(2-) + Protein histidine ⇌ D-glucopyranose + Protein N(pi)-phospho-L-histidine | intracellular | 2.7.1.69 | UMNK88_1371 or UMNK88_2080 or UMNK88_3019 | -
MNXR15097_i: Protein-N(pai)-phosphohistidine:sugar N(pai)-phosphotransferase | 2 H(+) + D-mannopyranose 6-phosphate(2-) + Protein histidine ⇌ D-mannopyranose + Protein N(pi)-phospho-L-histidine | intracellular | 2.7.1.69 | UMNK88_2287 or UMNK88_2288 or UMNK88_2289 | -
MNXR18215_i: Protein-N(pai)-phosphohistidine:sugar N(pai)-phosphotransferase | 2 H(+) + N-acetyl-beta-muramate 6-phosphate + Protein histidine ⇌ N-acetylmuramate + Protein N(pi)-phospho-L-histidine | intracellular | 2.7.1.69 | UMNK88_3019 or UMNK88_3032 | -
MNXR15961_i: Protein-N(pai)-phosphohistidine:sugar N(pai)-phosphotransferase | 2 H(+) + N-acetyl-D-glucosamine 6-phosphate + Protein histidine ⇌ N-acetyl-D-glucosamine + Protein N(pi)-phospho-L-histidine | intracellular | 2.7.1.69 | UMNK88_715 | -
MNXR5635_i: chitobiose N-acetylglucosaminohydrolase | N,N'-diacetylchitobiose + H2O ⇌ 2 N-acetyl-D-glucosamine | intracellular | 3.2.1.52 | UMNK88_1378 | -
MNXR35573_i: D-Mannitol:NAD+ 2-oxidoreductase | H2O + chitin ⇌ N-acetyl-D-glucosamine + chitin | intracellular | 3.2.1.14 | UMNK88_4100 | -
MNXR35709_i: [1,4-(N-Acetyl-beta-D-glucosaminyl)]n glycanohydrolase | H2O + chitin ⇌ N-acetyl-D-glucosaminide + chitin | intracellular | 3.2.1.14 | UMNK88_4100 | -
MNXR2949_i: ATP:D-mannose 6-phosphotransferase | H(+) + D-mannopyranose 6-phosphate(2-) + ADP ⇌ D-mannopyranose + ATP | intracellular | 2.7.1.1, 2.7.1.7 | UMNK88_2287 or UMNK88_2288 or UMNK88_2289 | -
MNXR34277_i: alpha-D-Glucose 1-phosphate 1,6-phosphomutase | alpha-D-glucose 6-phosphate(2-) ⇌ alpha-D-glucose 1-phosphate(2-) | intracellular | 5.4.2.10, 5.4.2.2, 5.4.2.5, 5.4.2.6, 5.4.2.8 | UMNK88_725 | -
MNXR37123_i: UTP:alpha-D-glucose-1-phosphate uridylyltransferase | H(+) + diphosphate(3-) + UDP-D-glucose(2-) ⇌ H(+) + UTP (3-) + alpha-D-glucose 1-phosphate(2-) | intracellular | 2.7.7.9 | UMNK88_1554 or UMNK88_2587 | -
MNXR56013_i: UDP-glucose:alpha-D-galactose-1-phosphate uridylyltransferase | alpha-D-galactose 1-phosphate(2-) + UDP-D-glucose(2-) ⇌ alpha-D-glucose 1-phosphate(2-) + UDP-alpha-D-galactose | intracellular | 2.7.7.12 | UMNK88_797 | -
MNXR33815_i: ATP:alpha-D-glucose-1-phosphate adenylyltransferase | H(+) + ATP + alpha-D-glucose 1-phosphate(2-) ⇌ diphosphate(3-) + ADP-D-glucose | intracellular | 2.7.7.27 | UMNK88_4200 | -
MNXR3412_i: GTP:alpha-D-mannose-1-phosphate guanylyltransferase | H(+) + GTP + alpha-D-mannose 1-phosphate(2-) ⇌ diphosphate(3-) + GDP-alpha-D-mannose | intracellular | 2.7.7.13 | UMNK88_2594 | -
MNXR2783_i: GDP-mannose 4,6-hydro-lyase (GDP-4-dehydro-6-deoxy-D-mannose-forming) | H2O + GDP-4-dehydro-6-deoxy-alpha-D-mannose(2-) ⇌ GDP-alpha-D-mannose | intracellular | 4.2.1.47 | UMNK88_2598 | -
MNXR55693_i: GDP:D-mannose-1-phosphate guanylyltransferase | H(+) + GDP-alpha-D-mannose + phosphate ⇌ H(+) + GDP(2-) + alpha-D-mannose 1-phosphate(2-) | intracellular | 2.7.7.22 | UMNK88_2594 | -
MNXR4351_i: D-mannose 6-phosphate 1,6-phosphomutase | alpha-D-mannose 1-phosphate(2-) ⇌ D-mannopyranose 6-phosphate(2-) | intracellular | 5.4.2.8 | UMNK88_2593 | -
MNXR35641_i: D-mannose-6-phosphate aldose-ketose-isomerase | beta-D-fructofuranose 6-phosphate(2-) ⇌ D-mannopyranose 6-phosphate(2-) | intracellular | 5.3.1.8 | UMNK88_2072 | -
MNXR5200_i: UTP:N-acetyl-alpha-D-glucosamine-1-phosphate uridylyltransferase | H(+) + diphosphate(3-) + UDP-N-acetyl-alpha-D-glucosamine(2-) ⇌ H(+) + UTP (3-) + N-acetyl-alpha-D-glucosamine 1-phosphate(2-) | intracellular | 2.7.7.23 | UMNK88_4542 | -
MNXR2417_i: Acetyl-CoA:D-glucosamine-1-phosphate N-acetyltransferase | H(+) + CoA + N-acetyl-alpha-D-glucosamine 1-phosphate(2-) ⇌ acetyl-CoA(4-) + alpha-D-glucosamine 1-phosphate(1-) | intracellular | 2.3.1.157 | UMNK88_4542 | -
MNXR375_i: acetyl-CoA:D-glucosamine-6-phosphate N-acetyltransferase | H(+) + CoA + N-acetyl-D-glucosamine 6-phosphate ⇌ acetyl-CoA(4-) + 2-ammonio-2-deoxy-D-glucopyranose 6-phosphate(1-) | intracellular | 2.3.1.4 | UMNK88_712 | -
MNXR542_i: N-Acetyl-D-glucosamine-6-phosphate amidohydrolase | H2O + N-acetyl-D-glucosamine 6-phosphate ⇌ acetate + 2-ammonio-2-deoxy-D-glucopyranose 6-phosphate(1-) | intracellular | 3.5.1.25 | UMNK88_712 | -
MNXR4183_i: D-Glucosamine 1-phosphate 1,6-phosphomutase | alpha-D-glucosamine 1-phosphate(1-) ⇌ 2-ammonio-2-deoxy-D-glucopyranose 6-phosphate(1-) | intracellular | 5.4.2.10, 5.4.2.2 | UMNK88_3937 | -
MNXR55540_i: UTP:alpha-D-galactose-1-phosphate uridylyltransferase | H(+) + diphosphate(3-) + UDP-alpha-D-galactose ⇌ H(+) + UTP (3-) + alpha-D-galactose 1-phosphate(2-) | intracellular | 2.7.7.10 | UMNK88_797 | -
MNXR32659_i: ATP:D-galactose 1-phosphotransferase | H(+) + alpha-D-galactose 1-phosphate(2-) + ADP ⇌ ATP + D-galactopyranose | intracellular | 2.7.1.6 | UMNK88_796 | -
MNXR55998_i: UDP-glucose 4-epimerase | UDP-D-glucose(2-) ⇌ UDP-alpha-D-galactose | intracellular | 5.1.3.2 | UMNK88_798 | -
MNXR14890_i: ATP:alpha-D-glucose 6-phosphotransferase | H(+) + alpha-D-glucose 6-phosphate(2-) + ADP ⇌ ATP + alpha-D-glucose | intracellular | 2.7.1.1, 2.7.1.2 | UMNK88_2988 | -
MNXR14977_i: Polyphosphate:D-glucose 6-phosphotransferase | an oligophosphate + alpha-D-glucose ⇌ an oligophosphate + alpha-D-glucose 6-phosphate(2-) | intracellular | 2.7.1.63 | UMNK88_2988 | -
MNXR35952_i: ATP:D-fructose 6-phosphotransferase | H(+) + ADP + beta-D-fructofuranose 6-phosphate(2-) ⇌ beta-D-fructofuranose + ATP | intracellular | 2.7.1.1, 2.7.1.4 | UMNK88_443 | -
MNXR55977_i: UDP-N-acetyl-D-glucosamine 2-epimerase | H2O + UDP-N-acetyl-alpha-D-glucosamine(2-) ⇌ H(+) + UDP + N-acetyl-alpha-D-mannosamine | intracellular | 3.2.1.-, 3.2.1.183, 5.1.3.14 | UMNK88_4595 | -
MNXR55039_i: ATP:N-acyl-D-mannosamine 6-phosphotransferase | H(+) + N-acetyl-D-mannosamine-6-phosphate + ADP ⇌ ATP + N-acetyl-alpha-D-mannosamine | intracellular | 2.7.1.59, 2.7.1.60 | UMNK88_3983 | -
MNXR54958_i: D-Mannitol:NAD+ 2-oxidoreductase | pyruvate + N-acetyl-alpha-D-mannosamine ⇌ N-acetylneuraminate | intracellular | 4.1.3.3 | UMNK88_3986 | -
MNXR5267_i: R07660 | H(+) + UDP-4-deoxy-4-formamido-beta-L-arabinose + (6S)-5,6,7,8-tetrahydrofolate ⇌ UDP-4-amino-4-deoxy-beta-L-arabinose + 10-formyltetrahydrofolate(2-) | intracellular | 2.1.2.13 | UMNK88_2807 | -
MNXR57352_i: UDP-4-deoxy-4-formamido-L-arabinose:undecaprenyl-phosphate 4-deoxy-4-formamido-L-arabinosyltransferase | UDP-4-deoxy-4-formamido-beta-L-arabinose + ditrans,octacis-undecaprenyl phosphate ⇌ 4-deoxy-4-formamido-alpha-L-arabinopyranosyl di-trans,octa-cis-undecaprenyl phosphate + UDP | intracellular | 2.4.2.-, 2.7.8.30, 2.7.8.- | UMNK88_2806 | -
MNXR55976_i: UDP-N-acetyl-D-glucosamine 2-epimerase | UDP-N-acetyl-alpha-D-glucosamine(2-) ⇌ UDP-N-acetyl-alpha-D-mannosamine | intracellular | 5.1.3.14 | UMNK88_4595 | -
MNXR55980_i: Phosphoenolpyruvate:UDP-N-acetyl-D-glucosamine 1-carboxyvinyl-transferase | UDP-N-acetyl-alpha-D-glucosamine(2-) + phosphoenolpyruvate ⇌ UDP-N-acetyl-3-O-(1-carboxylatovinyl)-alpha-D-glucosamine + phosphate | intracellular | 2.5.1.7 | UMNK88_3951 | -
MNXR55038_i: N-Acetyl-D-glucosamine 6-phosphate 2-epimerase | N-acetyl-D-glucosamine 6-phosphate ⇌ N-acetyl-D-mannosamine-6-phosphate | intracellular | 5.1.3.9 | UMNK88_3984 | -
MNXR393_i: N-acetylmuramate 6-phosphate hydro-lyase (N-acetyl-D-glucosamine 6-phosphate forming) | (R)-lactate + N-acetyl-D-glucosamine 6-phosphate ⇌ N-acetyl-beta-muramate 6-phosphate + H2O | intracellular | 4.2.1.126 | UMNK88_3031 | -

Genes: UMNK88_1371, UMNK88_2080, UMNK88_3019, UMNK88_4877, UMNK88_725, UMNK88_2988, UMNK88_1554, UMNK88_2587, UMNK88_2576, UMNK88_2287, UMNK88_2288, UMNK88_2289, UMNK88_443, UMNK88_2072, UMNK88_2593, UMNK88_2597, UMNK88_2598, UMNK88_2594, UMNK88_798, UMNK88_797, UMNK88_796, UMNK88_4541, UMNK88_1391, UMNK88_713, UMNK88_4200, UMNK88_4542, UMNK88_4595, UMNK88_3983, UMNK88_712, UMNK88_3937, UMNK88_2805, UMNK88_2807, UMNK88_2806, UMNK88_4596, UMNK88_3951, UMNK88_4812, UMNK88_3984, UMNK88_3032, UMNK88_3031, UMNK88_1378, UMNK88_4100, UMNK88_3986, UMNK88_715